A KEGG organism pathway
Organism: Staphylococcus aureus Bmb9393 (MRSA) (Prokaryotes > Bacteria > Bacilli > Staphylococcus)
Genes are placed on KEGG's reference pathway by orthology. The organism may not use every step.

[Reactions]
  L-Tyrosine <=> 3-(4-Hydroxyphenyl)pyruvate. L-Tyrosine + 2-Oxoglutarate <=> 3-(4-Hydroxyphenyl)pyruvate + L-Glutamate (R00734, EC 2.6.1.9). Catalysed by histidinol-phosphate aminotransferase: hisC (SABB_00774), SABB_02085.
  3,4-Dihydroxyphenylethyleneglycol <=> 3,4-Dihydroxymandelaldehyde. 3,4-Dihydroxyphenylethyleneglycol + NAD+ <=> 3,4-Dihydroxymandelaldehyde + NADH + H+ (R04880, EC 1.1.1.1). Catalysed by acetaldehyde dehydrogenase / alcohol dehydrogenase: adhE (SABB_01693); alcohol dehydrogenase, propanol-preferring: adh (SABB_00656).

The pathway described above: Tyrosine metabolism - Staphylococcus aureus Bmb9393 (MRSA)
KEGG pathway saur00350
Class: Metabolism > Amino acid metabolism
